Amino sugar and nucleotide sugar metabolism in Ruminococcus bicirculans (metagenomic species pangenome msp_0013)
Subsystem of Gut microbiome atlas model msp_0013, a genome-scale metabolic model of Ruminococcus bicirculans (metagenomic species pangenome msp_0013). It holds 20 reactions.
The model file names no subsystems; reactions are grouped by the subsystem or pathway that their identifiers have in BiGG, VMH, KEGG or MetaCyc, so a group may be only a fragment of its pathway.

reaction | equation | compartment | EC | gene rule | PMID
Hexosaminidase | H2O + Chitobiose → 2 N-Acetyl-D-glucosamine | cytosol | 3.2.1.52 | - | -
CTP:N-acylneuraminate cytidylyltransferase | CTP + Neu5Ac → PPi + CMP-N-acetylneuraminate | cytosol | 2.7.7.43 | - | -
D-Glucosamine 1-phosphate 1,6-phosphomutase | D-Glucosamine1-phosphate ⇌ D-Glucosamine phosphate | cytosol | 5.4.2.10, 5.4.2.2 | - | -
D-Glucosamine-6-phosphate ketol-isomerase(deaminating) | H2O + D-Glucosamine phosphate ⇌ NH3 + D-fructose-6-phosphate | cytosol | 3.5.99.6 | - | -
Acetyl-CoA:D-glucosamine-6-phosphate N-acetyltransferase | Acetyl-CoA + D-Glucosamine phosphate → CoA + H+ + N-Acetyl-D-glucosamine 6-phosphate | cytosol | 2.3.1.4 | - | -
N-Acetyl-D-glucosamine-6-phosphate amidohydrolase | H2O + N-Acetyl-D-glucosamine 6-phosphate → Acetate + D-Glucosamine phosphate | cytosol | 3.5.1.25 | - | -
CTP:N-acylneuraminate cytidylyltransferase | CTP + NeuNGc → PPi + CMP-NeuNGc | cytosol | 2.7.7.43 | - | -
UDP-2-acetamido-4-amino-2,4,6-trideoxyglucose:2-oxoglutarate | 2-Oxoglutarate + UDP-2-acetamido-4-amino-2,4,6-trideoxyglucose → L-Glutamate + UDP-2-acetamido-4-dehydro-2,6-dideoxyglucose | cytosol | 2.6.1.34 | - | -
Acetyl-CoA:D-glucosamine-1-phosphate N-acetyltransferase | Acetyl-CoA + D-Glucosamine1-phosphate → CoA + H+ + N-Acetyl-D-glucosamine1-phosphate | cytosol | 2.3.1.157, 2.3.1.4 | - | -
UTP:N-acetyl-alpha-D-glucosamine-1-phosphate uridylyltransferase | UTP + N-Acetyl-D-glucosamine1-phosphate ⇌ PPi + UDP-N-acetylglucosamine | cytosol | 2.7.7.23 | - | -
UDP-N-acetyl-D-glucosamine 2-epimerase | UDP-N-acetylglucosamine ⇌ UDP-N-acetyl-D-mannosamine | cytosol | 5.1.3.14 | - | -
rxn01953 | H2O + UDP-N-acetyl-D-mannosamine → UDP + N-Acetyl-D-mannosamine | cytosol | 3.1.4.-, 5.1.3.14 | - | -
UDP-N-acetyl-D-mannosamine:NAD+ 1-oxidoreductase | H2O + 2 NAD + UDP-N-acetyl-D-mannosamine → 2 NADH + 3 H+ + UDP-N-acetyl-D-mannosaminouronate | cytosol | 1.1.1.- | - | -
Phosphoenolpyruvate:UDP-N-acetyl-D-glucosamine | UDP-N-acetylglucosamine + Phosphoenolpyruvate ⇌ Phosphate + H+ + UDP-N-acetylglucosamine enolpyruvate | cytosol | 2.5.1.7 | - | -
UDP-N-acetylmuramate:NADP+ oxidoreductase | NADH + H+ + UDP-N-acetylglucosamine enolpyruvate → NAD + UDP-MurNAc | cytosol | 1.1.1.158 | - | -
UDP-N-acetylmuramate:NADP+ oxidoreductase | NADPH + H+ + UDP-N-acetylglucosamine enolpyruvate → NADP + UDP-MurNAc | cytosol | 1.1.1.158 | - | -
rxn04703 | H2O + 2 NAD + UDP-N-acetyl-D-galactosamine → 2 NADH + 3 H+ + UDP-N-acetyl-D-galactosaminuronic acid | cytosol | 1.1.1.- | - | -
rxn07474 | 2-Oxoglutarate + UDP-L-Ara4N → L-Glutamate + UDP-L-Ara4O | cytosol | 2.6.1.- | - | -
Protein-N(pai)-phosphohistidine:sugar N(pai)-phosphotransferase | N-Acetylmuramate + Protein N-pros-phosphohistidine ⇌ Protein histidine + MurNAc 6-phosphate | cytosol | 2.7.1.69 | - | -
N-acetylmuramate 6-phosphate hydrolase | H2O + MurNAc 6-phosphate → D-Lactate + N-Acetyl-D-glucosamine 6-phosphate | cytosol | 4.2.1.126 | - | -